One subsystem of Leptolyngbya_sp.O-77 (paromita98/RECONSTRUCTION-OF-GENOME-SCALE-METABOLIC-MODEL), a genome-scale metabolic model of an organism or community that the file does not name: 17 reactions and 4 genes.

1. D-fructose-1,6-bisphosphate D-glyceraldehyde-3-phosphate-lyase (glycerone-phosphate-forming), EC 4.1.2.13, 4.1.2.7
   D-fructose-1,6-bisphosphate ⇌ Glycerone-phosphate + Glyceraldehyde3-phosphate  (cytosol)
   Genes: NZ_AP017367_1_614055_612979

2. Sedoheptulose 1,7-bisphosphate D-glyceraldehyde-3-phosphate-lyase, EC 4.1.2.13, 4.1.2.7
   Sedoheptulose 1,7-bisphosphate ⇌ Glycerone-phosphate + D-Erythrose4-phosphate  (cytosol)
   Genes: NZ_AP017367_1_614055_612979

3. D-Fructose 1-phosphate D-glyceraldehyde-3-phosphate-lyase, EC 4.1.2.13, 4.1.2.7
   D-fructose-1-phosphate ⇌ Glycerone-phosphate + D-Glyceraldehyde  (cytosol)
   Genes: NZ_AP017367_1_614055_612979

4. beta-D-fructose-1,6-bisphosphate D-glyceraldehyde-3-phosphate-lyase (glycerone-phosphate-forming), EC 4.1.2.13, 4.1.2.7
   1,6-di-O-phosphonato-beta-D-fructofuranose ⇌ Glycerone-phosphate + Glyceraldehyde3-phosphate  (cytosol)
   Genes: NZ_AP017367_1_614055_612979

5. D-Fructose 6-phosphate:D-glyceraldehyde-3-phosphate glycolaldehyde transferase, EC 2.2.1.1
   D-fructose-6-phosphate + Glyceraldehyde3-phosphate ⇌ D-Xylulose5-phosphate + D-Erythrose4-phosphate  (cytosol)
   Genes: NZ_AP017367_1_3904138_3906129

6. D-Ribulose-5-phosphate 3-epimerase, EC 5.1.3.1
   D-Ribulose5-phosphate ⇌ D-Xylulose5-phosphate  (cytosol)
   Genes: NZ_AP017367_1_923663_924346

7. Sedoheptulose-7-phosphate:D-glyceraldehyde-3-phosphate glycolaldehyde transferase, EC 2.2.1.1
   Glyceraldehyde3-phosphate + Sedoheptulose7-phosphate ⇌ ribose-5-phosphate + D-Xylulose5-phosphate  (cytosol)
   Genes: NZ_AP017367_1_3904138_3906129

8. D-ribose-5-phosphate aldose-ketose-isomerase, EC 5.3.1.6
   ribose-5-phosphate ⇌ D-Ribulose5-phosphate  (cytosol)
   Genes: NZ_AP017367_1_3486273_3485596

9. D-ribose-5-phosphate aldose-ketose-isomerase, EC 5.3.1.6
   alpha-D-Ribose 5-phosphate ⇌ D-Ribulose5-phosphate  (cytosol)
   Genes: NZ_AP017367_1_3486273_3485596

10. sedoheptulose-7-phosphate:D-glyceraldehyde-3-phosphate glycolaldehydetransferase, EC 2.2.1.1
   ribose-5-phosphate + Aminofructose 6-phosphate ⇌ Sedoheptulose7-phosphate + Iminoerythrose 4-phosphate  (cytosol)
   Genes: NZ_AP017367_1_3904138_3906129

11. D-Sedoheptulose-7-phosphate:thiamin diphosphate glycolaldehydetransferase, EC 2.2.1.1
   TPP + Sedoheptulose7-phosphate ⇌ ribose-5-phosphate + 2-(1,2-Dihydroxyethyl)-TPP  (cytosol)
   Genes: NZ_AP017367_1_3904138_3906129

12. D-xylulose-5-phosphate:thiamin diphosphate glycolaldehydetransferase, EC 2.2.1.1
   TPP + D-Xylulose5-phosphate ⇌ Glyceraldehyde3-phosphate + 2-(1,2-Dihydroxyethyl)-TPP  (cytosol)
   Genes: NZ_AP017367_1_3904138_3906129

13. Sedoheptulose-7-phosphate:D-glyceraldehyde-3-phosphate glycolaldehyde transferase, EC 2.2.1.1
   Glyceraldehyde3-phosphate + Sedoheptulose7-phosphate ⇌ D-Xylulose5-phosphate + alpha-D-Ribose 5-phosphate  (cytosol)
   Genes: NZ_AP017367_1_3904138_3906129

14. beta-D-Fructose 6-phosphate:D-glyceraldehyde-3-phosphate glycolaldehyde transferase, EC 2.2.1.1
   Glyceraldehyde3-phosphate + 6-O-phosphonato-beta-D-fructofuranose ⇌ D-Xylulose5-phosphate + D-Erythrose4-phosphate  (cytosol)
   Genes: NZ_AP017367_1_3904138_3906129

15. sedoheptulose-7-phosphate:D-glyceraldehyde-3-phosphate glycolaldehydetransferase, EC 2.2.1.1
   Aminofructose 6-phosphate + alpha-D-Ribose 5-phosphate ⇌ Sedoheptulose7-phosphate + Iminoerythrose 4-phosphate  (cytosol)
   Genes: NZ_AP017367_1_3904138_3906129

16. D-Sedoheptulose-7-phosphate:thiamin diphosphate glycolaldehydetransferase, EC 2.2.1.1
   TPP + Sedoheptulose7-phosphate ⇌ 2-(1,2-Dihydroxyethyl)-TPP + alpha-D-Ribose 5-phosphate  (cytosol)
   Genes: NZ_AP017367_1_3904138_3906129

17. Ribulose Phosphate 3 Epimerase, EC 5.1.3.1
   L-ribulose-5-phosphate ⇌ L-Xylulose 5-phosphate  (cytosol)
   Genes: NZ_AP017367_1_923663_924346

Genes: NZ_AP017367_1_3486273_3485596, NZ_AP017367_1_3904138_3906129, NZ_AP017367_1_614055_612979, NZ_AP017367_1_923663_924346

Subsystem: pentose phosphate pathway (non-oxidative branch) II